# Viral life cycle - HIV-1 - Mycobacterium tuberculosis Haarlem
KEGG pathway mtul03250
Organism: Mycobacterium tuberculosis Haarlem (Prokaryotes > Bacteria > Actinomycetota > Mycobacterium)
The steps and any description are KEGG's general ones. This genome's genes are matched to them by orthology.
Class: Genetic Information Processing > Information processing in viruses

Genes
- TBHG_00009: iron-regulated peptidyl-prolyl cis-trans isomerase A PpiA [K03767; EC 5.2.1.8]
